2-Oxocarboxylic acid metabolism - Endosymbiont of Bathymodiolus septemdierum
KEGG pathway ebh01210
Organism: Endosymbiont of Bathymodiolus septemdierum (Prokaryotes > Bacteria > other Gammaproteobacteria > unclassified Gammaproteobacteria)
Projected from a reference pathway through KEGG orthologs, so not all of it need apply to this organism.
Class: Pathway map

Valine/isoleucine biosynthesis, pyruvate => valine / 2-oxobutanoate => isoleucine (module M00019, complete in this genome):
1) Pyruvate => (S)-2-Acetolactate. (S)-2-Acetolactate + CO2 <=> 2 Pyruvate (R00226, EC 2.2.1.6). Catalysed by acetolactate synthase I/II/III large subunit: BSEPE_0482, BSEPE_0565; acetolactate synthase I/III small subunit: ilvH (BSEPE_0566).
2) (S)-2-Acetolactate <=> 3-Hydroxy-3-methyl-2-oxobutanoic acid (R05071, EC 1.1.1.86). Catalysed by ketol-acid reductoisomerase: ilvC (BSEPE_0567).
3) 3-Hydroxy-3-methyl-2-oxobutanoic acid => (R)-2,3-Dihydroxy-3-methylbutanoate. (R)-2,3-Dihydroxy-3-methylbutanoate + NADP+ <=> 3-Hydroxy-3-methyl-2-oxobutanoic acid + NADPH + H+ (R04440, EC 1.1.1.86). Catalysed by ketol-acid reductoisomerase: ilvC.
- Alternative to steps 2-3: (S)-2-Acetolactate => (R)-2,3-Dihydroxy-3-methylbutanoate. (R)-2,3-Dihydroxy-3-methylbutanoate + NADP+ <=> (S)-2-Acetolactate + NADPH + H+ (R04439, EC 1.1.1.86). Catalysed by ketol-acid reductoisomerase: ilvC.
4) (R)-2,3-Dihydroxy-3-methylbutanoate => 3-Methyl-2-oxobutanoic acid. (R)-2,3-Dihydroxy-3-methylbutanoate <=> 3-Methyl-2-oxobutanoic acid + H2O (R04441, EC 4.2.1.9). Catalysed by dihydroxy-acid dehydratase: ilvD (BSEPE_0973).
5) 3-Methyl-2-oxobutanoic acid <=> L-Valine. L-Valine + 2-Oxoglutarate <=> 3-Methyl-2-oxobutanoic acid + L-Glutamate (R01214, EC 2.6.1.42). Catalysed by branched-chain amino acid aminotransferase: ilvE (BSEPE_0849).
6) New starting compound: 2-Oxobutanoate => (S)-2-Aceto-2-hydroxybutanoate. Pyruvate + 2-Oxobutanoate <=> (S)-2-Aceto-2-hydroxybutanoate + CO2 (R08648, EC 2.2.1.6). Catalysed by acetolactate synthase I/II/III large subunit: BSEPE_0482, BSEPE_0565; acetolactate synthase I/III small subunit: ilvH.
7) (S)-2-Aceto-2-hydroxybutanoate <=> (R)-3-Hydroxy-3-methyl-2-oxopentanoate (R05069, EC 1.1.1.86). Catalysed by ketol-acid reductoisomerase: ilvC.
8) (R)-3-Hydroxy-3-methyl-2-oxopentanoate => (R)-2,3-Dihydroxy-3-methylpentanoate. (R)-2,3-Dihydroxy-3-methylpentanoate + NADP+ <=> (R)-3-Hydroxy-3-methyl-2-oxopentanoate + NADPH + H+ (R05068, EC 1.1.1.86). Catalysed by ketol-acid reductoisomerase: ilvC.
9) (R)-2,3-Dihydroxy-3-methylpentanoate => (S)-3-Methyl-2-oxopentanoic acid. (R)-2,3-Dihydroxy-3-methylpentanoate <=> (S)-3-Methyl-2-oxopentanoic acid + H2O (R05070, EC 4.2.1.9). Catalysed by dihydroxy-acid dehydratase: ilvD.
10) (S)-3-Methyl-2-oxopentanoic acid <=> L-Isoleucine. L-Isoleucine + 2-Oxoglutarate <=> (S)-3-Methyl-2-oxopentanoic acid + L-Glutamate (R02199, EC 2.6.1.42). Catalysed by branched-chain amino acid aminotransferase: ilvE.

Citrate cycle, first carbon oxidation, oxaloacetate => 2-oxoglutarate (module M00010, complete in this genome):
1) Oxaloacetate + Acetyl-CoA => Citrate. Citrate + CoA <=> Acetyl-CoA + H2O + Oxaloacetate (R00351, EC 2.3.3.1, 2.3.3.5). Catalysed by citrate synthase: gltA (BSEPE_1463).
2) Citrate => Isocitrate. Citrate <=> cis-Aconitate + H2O (R01325, EC 4.2.1.3). Catalysed by aconitate hydratase 2 / 2-methylisocitrate dehydratase: acnB (BSEPE_1426). Then: Isocitrate <=> cis-Aconitate + H2O (R01900, EC 4.2.1.3). Catalysed by aconitate hydratase 2 / 2-methylisocitrate dehydratase: acnB. Alternatively: Citrate <=> Isocitrate (R01324, EC 4.2.1.3). Catalysed by aconitate hydratase 2 / 2-methylisocitrate dehydratase: acnB.
3) Isocitrate => 2-Oxoglutarate. Isocitrate + NADP+ <=> Oxalosuccinate + NADPH + H+ (R01899, EC 1.1.1.42). Catalysed by isocitrate dehydrogenase: icd (BSEPE_0760). Then: Oxalosuccinate <=> 2-Oxoglutarate + CO2 (R00268, EC 1.1.1.42). Catalysed by isocitrate dehydrogenase: icd. Alternatively: Isocitrate + NADP+ <=> 2-Oxoglutarate + CO2 + NADPH + H+ (R00267, EC 1.1.1.42). Catalysed by isocitrate dehydrogenase: icd.

Ornithine biosynthesis, glutamate => ornithine (module M00028, complete in this genome):
1) L-Glutamate => N-Acetyl-L-glutamate. Acetyl-CoA + L-Glutamate <=> CoA + N-Acetyl-L-glutamate (R00259, EC 2.3.1.1). Catalysed by amino-acid N-acetyltransferase: argA (BSEPE_0972); glutamate N-acetyltransferase / amino-acid N-acetyltransferase: argJ (BSEPE_1061).
2) N-Acetyl-L-glutamate => N-Acetyl-L-glutamate 5-phosphate. ATP + N-Acetyl-L-glutamate <=> ADP + N-Acetyl-L-glutamate 5-phosphate (R02649, EC 2.7.2.8). Catalysed by acetylglutamate kinase: argB (BSEPE_0355).
3) N-Acetyl-L-glutamate 5-phosphate => N-Acetyl-L-glutamate 5-semialdehyde. N-Acetyl-L-glutamate 5-semialdehyde + Orthophosphate + NADP+ <=> N-Acetyl-L-glutamate 5-phosphate + NADPH + H+ (R03443, EC 1.2.1.38). Catalysed by N-acetyl-gamma-glutamyl-phosphate reductase: BSEPE_1466.
4) N-Acetyl-L-glutamate 5-semialdehyde => N-Acetylornithine. N-Acetylornithine + 2-Oxoglutarate <=> N-Acetyl-L-glutamate 5-semialdehyde + L-Glutamate (R02283, EC 2.6.1.11). Catalysed by acetylornithine/N-succinyldiaminopimelate aminotransferase: argD (BSEPE_0822).
5) N-Acetylornithine => L-Ornithine. N-Acetylornithine + L-Glutamate <=> L-Ornithine + N-Acetyl-L-glutamate (R02282, EC 2.3.1.35). Catalysed by glutamate N-acetyltransferase / amino-acid N-acetyltransferase: argJ.

Leucine biosynthesis, 2-oxoisovalerate => 2-oxoisocaproate (module M00432, complete in this genome):
1) 3-Methyl-2-oxobutanoic acid + Acetyl-CoA => alpha-Isopropylmalate. alpha-Isopropylmalate + CoA <=> Acetyl-CoA + 3-Methyl-2-oxobutanoic acid + H2O (R01213, EC 2.3.3.13). Catalysed by 2-isopropylmalate synthase: leuA (BSEPE_0569).
2) alpha-Isopropylmalate => (2R,3S)-3-Isopropylmalate. alpha-Isopropylmalate <=> 2-Isopropylmaleate + H2O (R03968, EC 4.2.1.33). Catalysed by 3-isopropylmalate/(R)-2-methylmalate dehydratase large subunit: leuC (BSEPE_1015); 3-isopropylmalate/(R)-2-methylmalate dehydratase small subunit: leuD (BSEPE_1016). Then: (2R,3S)-3-Isopropylmalate <=> 2-Isopropylmaleate + H2O (R04001, EC 4.2.1.33). Catalysed by 3-isopropylmalate/(R)-2-methylmalate dehydratase large subunit: leuC; 3-isopropylmalate/(R)-2-methylmalate dehydratase small subunit: leuD.
3) (2R,3S)-3-Isopropylmalate => 4-Methyl-2-oxopentanoate. (2R,3S)-3-Isopropylmalate + NAD+ <=> (2S)-2-Isopropyl-3-oxosuccinate + NADH + H+ (R04426, EC 1.1.1.85). Catalysed by 3-isopropylmalate dehydrogenase: leuB (BSEPE_1390). Then: 4-Methyl-2-oxopentanoate + CO2 <=> (2S)-2-Isopropyl-3-oxosuccinate (R01652). Non-enzymatic.

Isoleucine biosynthesis, pyruvate => 2-oxobutanoate (module M00535, partly present):
1) Pyruvate => (R)-2-Methylmalate. Reaction R07399. No gene is listed for this step.
2) (R)-2-Methylmalate => 2-Methylmaleate. (R)-2-Methylmalate <=> 2-Methylmaleate + H2O (R03896, EC 4.2.1.35). Catalysed by 3-isopropylmalate/(R)-2-methylmalate dehydratase large subunit: leuC; 3-isopropylmalate/(R)-2-methylmalate dehydratase small subunit: leuD.
3) 2-Methylmaleate => D-erythro-3-Methylmalate. 2-Methylmaleate + H2O <=> D-erythro-3-Methylmalate (R03898, EC 4.2.1.35). Catalysed by 3-isopropylmalate/(R)-2-methylmalate dehydratase large subunit: leuC; 3-isopropylmalate/(R)-2-methylmalate dehydratase small subunit: leuD.
4) D-erythro-3-Methylmalate => 2-Oxobutanoate. 2-Oxobutanoate + CO2 + NADH + H+ <=> D-erythro-3-Methylmalate + NAD+ (R00994, EC 1.1.1.85). Catalysed by 3-isopropylmalate dehydrogenase: leuB.

Further reactions:
- L-Aspartate => 4-Phospho-L-aspartate. ATP + L-Aspartate <=> ADP + 4-Phospho-L-aspartate (R00480, EC 2.7.2.4). Catalysed by aspartate kinase: lysC (BSEPE_0848).
- 4-Phospho-L-aspartate => L-Aspartate 4-semialdehyde. L-Aspartate 4-semialdehyde + Orthophosphate + NADP+ <=> 4-Phospho-L-aspartate + NADPH + H+ (R02291, EC 1.2.1.11). Catalysed by aspartate-semialdehyde dehydrogenase: asd (BSEPE_0182).
- Links 2-Oxoglutarate + L-Phenylalanine and L-Glutamate + Phenylpyruvate. L-Phenylalanine + 2-Oxoglutarate <=> Phenylpyruvate + L-Glutamate (R00694, EC 2.6.1.1). Catalysed by aspartate aminotransferase: aspB (BSEPE_0712).
- Links 2-Oxoglutarate + L-Tyrosine and L-Glutamate + 3-(4-Hydroxyphenyl)pyruvate. L-Tyrosine + 2-Oxoglutarate <=> 3-(4-Hydroxyphenyl)pyruvate + L-Glutamate (R00734, EC 2.6.1.1). Catalysed by aspartate aminotransferase: aspB.
- 2-Oxoglutarate => Succinyl-CoA. 2-Oxoglutarate + CoA + NAD+ <=> Succinyl-CoA + CO2 + NADH + H+ (R08549, EC 1.2.1.105). Catalysed by dihydrolipoyl dehydrogenase: pdhD (BSEPE_0168).
- 2-Oxoadipate => Glutaryl-CoA. 2-Oxoadipate + CoA + NAD+ <=> Glutaryl-CoA + CO2 + NADH + H+ (R01933, EC 1.2.1.-). Catalysed by dihydrolipoyl dehydrogenase: pdhD.
- Pyruvate => Acetyl-CoA. Pyruvate + CoA + NAD+ <=> Acetyl-CoA + CO2 + NADH + H+ (R00209, EC 1.2.1.104). Catalysed by pyruvate dehydrogenase E1 component: aceE (BSEPE_0828); dihydrolipoyl dehydrogenase: pdhD; pyruvate dehydrogenase E2 component (dihydrolipoyllysine-residue acetyltransferase): pdhC (BSEPE_0169).
- 3-Methyl-2-oxobutanoic acid => 2-Methylpropanoyl-CoA. 3-Methyl-2-oxobutanoic acid + CoA + NAD+ <=> 2-Methylpropanoyl-CoA + CO2 + NADH + H+ (R01210, EC 1.2.1.25). Catalysed by dihydrolipoyl dehydrogenase: pdhD.
- 2-Oxobutanoate <=> (S)-2-Aminobutanoate. (S)-2-Aminobutanoate + 2-Oxoglutarate <=> 2-Oxobutanoate + L-Glutamate (R10991, EC 2.6.1.42). Catalysed by branched-chain amino acid aminotransferase: ilvE.
- (S)-3-Methyl-2-oxopentanoic acid => (S)-2-Methylbutanoyl-CoA. (S)-3-Methyl-2-oxopentanoic acid + CoA + NAD+ <=> (S)-2-Methylbutanoyl-CoA + CO2 + NADH + H+ (R03171, EC 1.2.1.25). Catalysed by dihydrolipoyl dehydrogenase: pdhD.
- Oxaloacetate <=> L-Aspartate. L-Aspartate + 2-Oxoglutarate <=> Oxaloacetate + L-Glutamate (R00355, EC 2.6.1.1). Catalysed by aspartate aminotransferase: aspB.
- alpha-Isopropylmalate => (2R,3S)-3-Isopropylmalate. (2R,3S)-3-Isopropylmalate <=> alpha-Isopropylmalate (R10170, EC 4.2.1.33). Catalysed by 3-isopropylmalate/(R)-2-methylmalate dehydratase large subunit: leuC; 3-isopropylmalate/(R)-2-methylmalate dehydratase small subunit: leuD.
- (2R,3S)-3-Isopropylmalate => 4-Methyl-2-oxopentanoate. (2R,3S)-3-Isopropylmalate + NAD+ <=> 4-Methyl-2-oxopentanoate + CO2 + NADH + H+ (R10052, EC 1.1.1.85). Catalysed by 3-isopropylmalate dehydrogenase: leuB.
- 4-Methyl-2-oxopentanoate <=> L-Leucine. L-Leucine + 2-Oxoglutarate <=> 4-Methyl-2-oxopentanoate + L-Glutamate (R01090, EC 2.6.1.42). Catalysed by branched-chain amino acid aminotransferase: ilvE.
- 4-Methyl-2-oxopentanoate => 3-Methylbutanoyl-CoA. 4-Methyl-2-oxopentanoate + CoA + NAD+ <=> 3-Methylbutanoyl-CoA + CO2 + NADH + H+ (R01651, EC 1.2.1.25). Catalysed by dihydrolipoyl dehydrogenase: pdhD.
- L-Alanine <=> Pyruvate. L-Alanine + Glyoxylate <=> Pyruvate + Glycine (R00369, EC 2.6.1.44). Catalysed by alanine-glyoxylate transaminase / serine-glyoxylate transaminase / serine-pyruvate transaminase: BSEPE_1170.
- 2-(2'-Methylthio)ethylmalic acid <=> 3-(2'-Methylthio)ethylmalic acid (R08620, EC 4.2.1.170). Catalysed by 3-isopropylmalate/(R)-2-methylmalate dehydratase large subunit: leuC.
- Links 2-Oxo-5-methylthiopentanoic acid and Homomethionine. 2-Oxo-5-methylthiopentanoic acid + L-Amino acid <=> Homomethionine + 2-Oxo acid (R08622, EC 2.6.1.-). Catalysed by branched-chain amino acid aminotransferase: ilvE.
- 2-(3'-Methylthio)propylmalic acid <=> 3-(3'-Methylthio)propylmalic acid (R08624, EC 4.2.1.170). Catalysed by 3-isopropylmalate/(R)-2-methylmalate dehydratase large subunit: leuC.
- Links 2-Oxo-6-methylthiohexanoic acid and Dihomomethionine. 2-Oxo-6-methylthiohexanoic acid + L-Amino acid <=> Dihomomethionine + 2-Oxo acid (R08626, EC 2.6.1.-). Catalysed by branched-chain amino acid aminotransferase: ilvE.
- 2-(4'-Methylthio)butylmalic acid <=> 3-(4'-Methylthio)butylmalic acid (R08628, EC 4.2.1.170). Catalysed by 3-isopropylmalate/(R)-2-methylmalate dehydratase large subunit: leuC.
- 2-(5'-Methylthio)pentylmalic acid <=> 3-(5'-Methylthio)pentylmalic acid (R08634, EC 4.2.1.170). Catalysed by 3-isopropylmalate/(R)-2-methylmalate dehydratase large subunit: leuC.
- 2-(6'-Methylthio)hexylmalic acid <=> 3-(6'-Methylthio)hexylmalic acid (R08641, EC 4.2.1.170). Catalysed by 3-isopropylmalate/(R)-2-methylmalate dehydratase large subunit: leuC.
- 2-(7'-Methylthio)heptylmalic acid <=> 3-(7'-Methylthio)heptylmalic acid (R08645, EC 4.2.1.170). Catalysed by 3-isopropylmalate/(R)-2-methylmalate dehydratase large subunit: leuC.

Modules complete in this genome:
- Valine/isoleucine biosynthesis, pyruvate => valine / 2-oxobutanoate => isoleucine (M00019)
- Ornithine biosynthesis, glutamate => ornithine (M00028)
- Citrate cycle, first carbon oxidation, oxaloacetate => 2-oxoglutarate (M00010)
- Leucine biosynthesis, 2-oxoisovalerate => 2-oxoisocaproate (M00432)
- Pyruvate oxidation, pyruvate => acetyl-CoA (M00307)
